Membrane Lipid Metabolism in Escherichia coli str. K-12 substr. MG1655
Subsystem of m9-EX_glc__D_e:10.0-EX_gly_e:3.33Context_Model (extrevaro/e-merlin), a genome-scale metabolic model of Escherichia coli str. K-12 substr. MG1655. It holds 36 reactions and 15 genes.
The model file names no subsystems; reactions are grouped by the subsystem or pathway that their identifiers have in BiGG, VMH, KEGG or MetaCyc, so a group may be only a fragment of its pathway.

- 3-Oxooctadecanoyl-CoA + CoA <-> Acetyl-CoA + Palmitoyl-CoA (n-C16:0CoA) in the cytosol. Acetyl-CoA acyltransferase (hexadecanoyl-CoA), (r), encoded by fadI or fadA.
- 2 Acetyl-CoA <-> Acetoacetyl-CoA + CoA in the cytosol. Acetyl-CoA C-acetyltransferase (EC 2.3.1.9), encoded by atoB or fadI or fadA.
- Acetoacetyl-CoA + H+ + NADH <-> (S)-3-Hydroxybutanoyl-CoA + NAD+ in the cytosol. 3-hydroxyacyl-CoA dehydrogenase (acetoacetyl-CoA) (EC 1.1.1.35), encoded by fadJ or fadB.
- (S)-3-Hydroxybutanoyl-CoA <-> Crotonoyl-CoA + H2O in the cytosol. 3-hydroxyacyl-CoA dehydratase (3-hydroxybutanoyl-CoA) (EC 4.2.1.150, 4.2.1.17, 4.2.1.55), encoded by fadJ or fadB.
- Butanoyl-CoA + FAD <-> Crotonoyl-CoA + FADH2 in the cytosol. Acyl-CoA dehydrogenase (butanoyl-CoA) (EC 1.3.3.6, 1.3.8.1, 1.3.8.7), encoded by fadE.
- Acetyl-CoA + Butanoyl-CoA <-> 3-Oxohexanoyl-CoA + CoA in the cytosol. Acetyl-CoA C-acyltransferase (butanoyl-CoA) (r) (EC 2.3.1.16, 2.3.1.9), encoded by fadI or fadA.
- 3-Oxohexanoyl-CoA + H+ + NADH <-> (S)-3-Hydroxyhexanoyl-CoA + NAD+ in the cytosol. 3-hydroxyacyl-CoA dehydrogenase (3-oxohexanoyl-CoA) (EC 1.1.1.211, 1.1.1.35), encoded by fadJ or fadB.
- (S)-3-Hydroxyhexanoyl-CoA <-> H2O + Trans-Hex-2-enoyl-CoA in the cytosol. 3-hydroxyacyl-CoA dehydratase (3-hydroxyhexanoyl-CoA) (EC 4.2.1.17, 4.2.1.74), encoded by fadJ or fadB.
- FAD + Hexanoyl-CoA (n-C6:0CoA) <-> FADH2 + Trans-Hex-2-enoyl-CoA in the cytosol. Acyl-CoA dehydrogenase (hexanoyl-CoA) (EC 1.3.99.3), encoded by fadE.
- Acetyl-CoA + Hexanoyl-CoA (n-C6:0CoA) <-> 3-Oxooctanoyl-CoA + CoA in the cytosol. Acetyl-CoA C-acyltransferase (hexanoyl-CoA) (r) (EC 2.3.1.9), encoded by fadI or fadA.
- 3-Oxooctanoyl-CoA + H+ + NADH <-> (S)-3-Hydroxyoctanoyl-CoA + NAD+ in the cytosol. 3-hydroxyacyl-CoA dehydrogenase (3-oxooctanoyl-CoA) (EC 1.1.1.211, 1.1.1.35), encoded by fadJ or fadB.
- (S)-3-Hydroxyoctanoyl-CoA <-> H2O + Trans-Oct-2-enoyl-CoA in the cytosol. 3-hydroxyacyl-CoA dehydratase (3-hydroxyoctanoyl-CoA) (EC 4.2.1.17, 4.2.1.74), encoded by fadJ or fadB.
- FAD + Octanoyl-CoA (n-C8:0CoA) <-> FADH2 + Trans-Oct-2-enoyl-CoA in the cytosol. Acyl-CoA dehydrogenase (octanoyl-CoA) (EC 1.3.3.6, 1.3.8.7, 1.3.8.8), encoded by fadE.
- Acetyl-CoA + Octanoyl-CoA (n-C8:0CoA) <-> 3-Oxodecanoyl-CoA + CoA in the cytosol. Acetyl-CoA C-acyltransferase (octanoyl-CoA) (r) (EC 2.3.1.16, 2.3.1.9), encoded by fadI or fadA.
- 3-Oxodecanoyl-CoA + H+ + NADH <-> (S)-3-Hydroxydecanoyl-CoA + NAD+ in the cytosol. 3-hydroxyacyl-CoA dehydrogenase (3-oxodecanoyl-CoA) (EC 1.1.1.211, 1.1.1.35), encoded by fadJ or fadB.
- (S)-3-Hydroxydecanoyl-CoA <-> Trans-Dec-2-enoyl-CoA + H2O in the cytosol. 3-hydroxyacyl-CoA dehydratase (3-hydroxydecanoyl-CoA) (EC 4.2.1.17, 4.2.1.74), encoded by fadJ or fadB.
- Decanoyl-CoA (n-C10:0CoA) + FAD <-> Trans-Dec-2-enoyl-CoA + FADH2 in the cytosol. Acyl-CoA dehydrogenase (decanoyl-CoA) (EC 1.3.99.3), encoded by fadE.
- Acetyl-CoA + Decanoyl-CoA (n-C10:0CoA) <-> 3-Oxododecanoyl-CoA + CoA in the cytosol. Acetyl-CoA C-acyltransferase (decanoyl-CoA) (r) (EC 2.3.1.9), encoded by fadI or fadA.
- 3-Oxododecanoyl-CoA + H+ + NADH <-> (S)-3-Hydroxydodecanoyl-CoA + NAD+ in the cytosol. 3-hydroxyacyl-CoA dehydrogenase (3-oxododecanoyl-CoA) (EC 1.1.1.211, 1.1.1.35), encoded by fadJ or fadB.
- (S)-3-Hydroxydodecanoyl-CoA <-> Trans-Dodec-2-enoyl-CoA + H2O in the cytosol. 3-hydroxyacyl-CoA dehydratase (3-hydroxydodecanoyl-CoA) (EC 4.2.1.17, 4.2.1.74), encoded by fadJ or fadB.
- Dodecanoyl-CoA (n-C12:0CoA) + FAD <-> Trans-Dodec-2-enoyl-CoA + FADH2 in the cytosol. Acyl-CoA dehydrogenase (dodecanoyl-CoA) (EC 1.3.3.6, 1.3.8.7, 1.3.8.8), encoded by fadE.
- Acetyl-CoA + Dodecanoyl-CoA (n-C12:0CoA) <-> 3-Oxotetradecanoyl-CoA + CoA in the cytosol. Acetyl-CoA C-acyltransferase (dodecanoyl-CoA) (r) (EC 2.3.1.16, 2.3.1.9), encoded by fadI or fadA.
- 3-Oxotetradecanoyl-CoA + H+ + NADH <-> (S)-3-Hydroxytetradecanoyl-CoA + NAD+ in the cytosol. 3-hydroxyacyl-CoA dehydrogenase (3-oxotetradecanoyl-CoA) (EC 1.1.1.211, 1.1.1.35), encoded by fadJ or fadB.
- (S)-3-Hydroxytetradecanoyl-CoA <-> H2O + Trans-Tetradec-2-enoyl-CoA in the cytosol. 3-hydroxyacyl-CoA dehydratase (3-hydroxytetradecanoyl-CoA) (EC 4.2.1.17, 4.2.1.74), encoded by fadJ or fadB.
- FAD + Tetradecanoyl-CoA (n-C14:0CoA) <-> FADH2 + Trans-Tetradec-2-enoyl-CoA in the cytosol. Acyl-CoA dehydrogenase (tetradecanoyl-CoA) (EC 1.3.3.6, 1.3.8.7, 1.3.8.8), encoded by fadE.
- Acetyl-CoA + Tetradecanoyl-CoA (n-C14:0CoA) <-> 3-Oxohexadecanoyl-CoA + CoA in the cytosol. Acetyl-CoA C-acyltransferase (tetradecanoyl-CoA) (r) (EC 2.3.1.155, 2.3.1.16, 2.3.1.9), encoded by fadI or fadA.
- 3-Oxohexadecanoyl-CoA + H+ + NADH <-> (S)-3-Hydroxyhexadecanoyl-CoA + NAD+ in the cytosol. 3-hydroxyacyl-CoA dehydrogenase (3-oxohexadecanoyl-CoA) (EC 1.1.1.211, 1.1.1.35), encoded by fadJ or fadB.
- (S)-3-Hydroxyhexadecanoyl-CoA <-> H2O + Trans-Hexadec-2-enoyl-CoA in the cytosol. 3-hydroxyacyl-CoA dehydratase (3-hydroxyhexadecanoyl-CoA) (EC 4.2.1.17, 4.2.1.74), encoded by fadJ or fadB.
- FAD + Palmitoyl-CoA (n-C16:0CoA) <-> FADH2 + Trans-Hexadec-2-enoyl-CoA in the cytosol. Acyl-CoA dehydrogenase (hexadecanoyl-CoA) (EC 1.3.3.6, 1.3.8.7, 1.3.8.8), encoded by fadE.
- Hexadecenoyl-CoA (n-C16:1CoA) <-> Trans-Hexadec-2-enoyl-CoA in the cytosol. 3-cis-2-trans-enoyl-CoA isomerase (EC 5.3.3.8), encoded by fadB.
- Acetyl-CoA + ATP C10H12N5O13P3 + Bicarbonate -> ADP C10H12N5O10P2 + H+ + Malonyl CoA C24H33N7O19P3S + Phosphate in the cytosol. Acetyl-CoA carboxylase (EC 6.4.1.2), encoded by accA and accD and accB and accC.
- Acyl carrier protein + Malonyl CoA C24H33N7O19P3S <-> CoA + Malonyl-[acyl-carrier protein] in the cytosol. Malonyl-CoA-ACP transacylase (EC 2.3.1.-, 2.3.1.0, 2.3.1.39), encoded by fabD and acpP.
- Acetyl-ACP + H+ + Malonyl-[acyl-carrier protein] -> Acyl carrier protein + Acetoacetyl-ACP + CO2 in the cytosol. Beta-ketoacyl-ACP synthase (EC 2.3.1.-, 2.3.1.179, 2.3.1.180), encoded by fabF or fabB.
- Acetyl-CoA + H+ + Malonyl-[acyl-carrier protein] -> Acetoacetyl-ACP + CO2 + CoA in the cytosol. Beta-ketoacyl-ACP synthase (2) (EC 2.3.1.180), encoded by fabH.
- H+ + Malonyl-[acyl-carrier protein] -> Acetyl-ACP + CO2 in the cytosol. Malonyl-ACP decarboxylase (EC 2.3.1, 4.1.1.87), encoded by fabB.
- FAD + Stearoyl-CoA (n-C18:0CoA) <-> FADH2 + Trans-Octadec-2-enoyl-CoA in the cytosol. Acyl-CoA dehydrogenase (octadecanoyl-CoA), encoded by fadE.

Genes: atoB, fadI, fadA, accA, accD, accB, accC, fadE, fadB, fadJ, fabF, fabB, fabH, fabD, acpP